Stanieria-Cyanosphaera (paromita98/RECONSTRUCTION-OF-GENOME-SCALE-METABOLIC-MODEL): ethanolamine utilization
Organism: Stanieria cyanosphaera
19 reactions and 4 genes.

1. acetyl-CoA:phosphate acetyltransferase, EC 2.3.1.8
   Phosphate + Acetyl-CoA <=> CoA + Acetylphosphate  (cytosol)

2. ATP:acetate phosphotransferase, EC 2.7.2.1
   ATP + Acetate <=> ADP + Acetylphosphate  (cytosol)
   Genes: NC_019748_1_1037793_1036588

3. Ethanol:NAD+ oxidoreductase, EC 1.1.1.1
   NAD + Ethanol <=> H+ + NADH + Acetaldehyde  (cytosol)
   Genes: NC_019748_1_3754520_3757081 or NC_019748_1_3991164_3990058

4. Glycerol:NAD+ oxidoreductase, EC 1.1.1.1
   NAD + Glycerol <=> H+ + NADH + D-Glyceraldehyde  (cytosol)
   Genes: NC_019748_1_3754520_3757081 or NC_019748_1_3991164_3990058 or NC_019748_1_95174_94347

5. Retinol:NAD+ oxidoreductase, EC 1.1.1.1
   NAD + Retinol <=> H+ + NADH + Retinal  (cytosol)
   Genes: NC_019748_1_3754520_3757081 or NC_019748_1_3991164_3990058

6. Propane-1,3-diol:NAD+ 1-oxidoreductase, EC 1.1.1.1
   H+ + NADH + Propanal <=> NAD + Optal  (cytosol)
   Genes: NC_019748_1_3754520_3757081 or NC_019748_1_3991164_3990058

7. Phenylethylalcohol:NAD+ oxidoreductase, EC 1.1.1.1
   NAD + 2-phenylethanol <=> H+ + NADH + alpha-Tolualdehyde  (cytosol)
   Genes: NC_019748_1_3754520_3757081 or NC_019748_1_3991164_3990058

8. 4-Hydroxyphenylethanol:NAD+ oxidoreductase, EC 1.1.1.1
   NAD + Tyrosol <=> H+ + NADH + 4-Hydroxyphenylacetaldehyde  (cytosol)
   Genes: NC_019748_1_3754520_3757081 or NC_019748_1_3991164_3990058

9. rxn03282, EC 1.1.1.1
   NAD + 5beta-Cholestane-3alpha,7alpha,26-triol <=> H+ + NADH + 3alpha,7alpha-Dihydroxy-5beta-cholestan-26-al  (cytosol)
   Genes: NC_019748_1_3754520_3757081 or NC_019748_1_3991164_3990058

10. 3,4-Dihydroxyphenylethyleneglycol:NAD+ oxidoreductase, EC 1.1.1.1
   NAD + 3,4-Dihydroxyphenylethyleneglycol <=> H+ + NADH + 3,4-Dihydroxymandelaldehyde  (cytosol)
   Genes: NC_019748_1_3754520_3757081 or NC_019748_1_3991164_3990058

11. 3-Methylbutanol:NAD(P) oxidoreductase, EC 1.1.1.1
   NAD + Isoamyl alcohol <=> H+ + NADH + 3-Methylbutanal  (cytosol)
   Genes: NC_019748_1_3754520_3757081 or NC_019748_1_3991164_3990058

12. 1-hydroxymethylnaphthalene:NAD+ oxidoreductase, EC 1.1.1.1
   NAD + 1-Naphthalenemethanol <=> H+ + NADH + 1-Naphthaldehyde  (cytosol)
   Genes: NC_019748_1_3754520_3757081 or NC_019748_1_3991164_3990058

13. (2-naphthyl)methanol:NAD+ oxidoreductase, EC 1.1.1.1
   NAD + (2-Naphthyl)methanol <=> H+ + NADH + 2-Naphthaldehyde  (cytosol)
   Genes: NC_019748_1_3754520_3757081 or NC_019748_1_3991164_3990058

14. Trichloroethanol:NAD+ oxidoreductase, EC 1.1.1.1
   H+ + NADH + Chloral hydrate => H2O + NAD + Trichloroethanol  (cytosol)
   Genes: NC_019748_1_3754520_3757081 or NC_019748_1_3991164_3990058

15. alcophosphamide:NAD+ oxidoreductase, EC 1.1.1.1
   H+ + NADH + Aldophosphamide <=> NAD + Alcophosphamide  (cytosol)
   Genes: NC_019748_1_3754520_3757081 or NC_019748_1_3991164_3990058

16. 2-phenyl-1,3-propanediol monocarbamate:NAD+ oxidoreductase, EC 1.1.1.1
   NAD + 2-Phenyl-1,3-propanediol monocarbamate <=> H+ + NADH + 3-Carbamoyl-2-phenylpropionaldehyde  (cytosol)
   Genes: NC_019748_1_3754520_3757081 or NC_019748_1_3991164_3990058

17. 4-hydroxy-5-phenyltetrahydro-1,3-oxazin-2-one:NAD+ oxidoreductase, EC 1.1.1.1
   NAD + 4-Hydroxy-5-phenyltetrahydro-1,3-oxazin-2-one <=> H+ + NADH + 5-Phenyl-1,3-oxazinane-2,4-dione  (cytosol)
   Genes: NC_019748_1_3754520_3757081 or NC_019748_1_3991164_3990058

18. trans-3-Chloro-2-propene-1-ol:NAD+ oxidoreductase, EC 1.1.1.1
   NAD + trans-3-Chloro-2-propene-1-ol <=> H+ + NADH + 3-Chloroallyl aldehyde  (cytosol)
   Genes: NC_019748_1_3754520_3757081 or NC_019748_1_3991164_3990058

19. cis-3-Chloro-2-propene-1-ol:NAD+ oxidoreductase, EC 1.1.1.1
   NAD + cis-3-Chloro-2-propene-1-ol <=> H+ + NADH + cis-3-Chloroallyl aldehyde  (cytosol)
   Genes: NC_019748_1_3754520_3757081 or NC_019748_1_3991164_3990058

Genes: NC_019748_1_1037793_1036588, NC_019748_1_3754520_3757081, NC_019748_1_3991164_3990058, NC_019748_1_95174_94347